EMBL GEMs Ruminococcus gnavus AGR2154: genome-scale metabolic model of Ruminococcus gnavus AGR2154
Built automatically with CarveMe from the RefSeq genome (Machado et al. 2018, PMID 30192979).

The model has 1131 reactions, 860 metabolites and 583 genes. Metabolites by compartment: cytosol 642, extracellular space 120, periplasm 98.
The model file names no subsystems; reactions are grouped by the subsystem or pathway that their identifiers have in BiGG, VMH, KEGG or MetaCyc, so a group may be only a fragment of its pathway.

Subsystems (reactions, genes):
- Exchange and demand reactions: 124, 0
- Cell Envelope Biosynthesis: 95, 33
- Alternate Carbon Metabolism: 88, 91
- Glycerophospholipid metabolism: 86, 14
- Cofactor and Prosthetic Group Biosynthesis: 83, 62
- Transport: 78, 70
- Nucleotide Salvage Pathway: 78, 52
- Transport, Inner Membrane: 66, 35
- Transport, extracellular: 28, 16
- Arginine and proline metabolism: 23, 19
- Inorganic Ion Transport and Metabolism: 23, 14
- Glycolysis / Gluconeogenesis: 21, 29
- Transport, Outer Membrane Porin: 20, 0
- Purine and Pyrimidine Biosynthesis: 20, 20
- Valine, leucine, and isoleucine metabolism: 15, 12
- Reactions with no subsystem: 15, 16
- Methionine Metabolism: 12, 14
- Threonine and Lysine Metabolism: 12, 15
- Tyrosine, Tryptophan, and Phenylalanine Metabolism: 12, 16
- Cysteine Metabolism: 11, 10
- Membrane Metabolism: 10, 0
- Histidine metabolism: 10, 10
- Folate Metabolism: 10, 7
- Pyruvate metabolism: 9, 15
- Pentose phosphate pathway: 9, 12
- Citric Acid Cycle: 8, 6
- Alanine and Aspartate Metabolism: 8, 11
- Carbohydrates and related molecules: 7, 4
- Glycine and Serine Metabolism: 7, 8
- 4 hydroxyphenylacetate catabolism: 6, 3
- Membrane Lipid Metabolism: 6, 4
- Amino Acid Metabolism: 6, 7
- Pyrimidine metabolism: 5, 5
- Amino acids and related molecules: 5, 5
- Murein Recycling: 4, 3
- Oxidative Phosphorylation: 4, 3
- Vitamins and Cofactor Biosynthesis: 4, 3
- Energy Metabolism: 4, 3
- Galactose metabolism: 4, 3
- Anaplerotic Reactions: 4, 3
- Butanoate metabolism: 3, 1
- Lysine biosynthesis: 3, 1
- Nucleotide Metabolism: 3, 3
- Nitrogen metabolism: 3, 1
- Fatty Acid Metabolism: 3, 0
- Fructose and mannose metabolism: 3, 4
- Glutamate metabolism: 3, 4
- Methylglyoxal Metabolism: 3, 6
- Glycine, serine, alanine, and threonine metabolism: 3, 2
- Murein Biosynthesis: 3, 4
- Glycerolipid metabolism: 2, 3
- ATP-driven transport: 2, 3
- Aromatic Compound degradation: 2, 0
- Starch and sucrose metabolism: 2, 3
- Folate biosynthesis: 2, 0
- Polyprenyl Metabolism: 2, 1
- Glucan Metabolism: 2, 1
- Central Metabolism: 2, 2
- NAD Metabolism: 2, 2
- Biomass and maintenance functions: 2, 3
- Sulfur metabolism: 2, 0
- Respiration: 2, 2
- Xylan Metabolism: 2, 1
- Tyrosine metabolism: 1, 0
- Carbohydrate Metabolism: 1, 0
- Nucleotides: 1, 1
- Thiamine metabolism: 1, 1
- IMP Biosynthesis: 1, 0
- Glycine, serine and threonine metabolism: 1, 0
- Cellulose Metabolism: 1, 1
- Other Amino Acid Metabolism: 1, 2
- Other function: 1, 1
- Alternate Carbon and Nitrogen source, Amines and Polyamines Metabolism: 1, 1
- Fatty acid activation: 1, 1
- Putative Transporters: 1, 0
- Glyoxylate Metabolism: 1, 1
- Glyoxylate and dicarboxylate metabolism: 1, 0
- Purine metabolism: 1, 1
- Nitrite metabolism: 1, 1
- Transport, Outer Membrane: 1, 0
- Laminarine Metabolism: 1, 1
- Photosynthesis: 1, 1
- 1 2 Propanediol Catabolism: 1, 1
- Nicotinate and nicotinamide metabolism: 1, 1
- Nitrate Reduction Pathway: 1, 0
- Photorespiration/Glyoxylate Degredation: 1, 1
- Propanoate metabolism: 1, 1
- Nucleotides and nucleic acids: 1, 1
- Raffinose Metabolism: 1, 3
- Alternate Carbon source: 1, 2
- Secondary transporters: 1, 1
- Glycogen and sucrose metabolism: 1, 0
- Oxidoreduction of electron transfer metabolites: 1, 0
- SUCC transport: 1, 1
- Lipopolysaccharide biosynthesis: 1, 1
- Cofactor and Prosthetic Group Metabolism: 1, 2
- Nucleotide interconversion: 1, 0
- Tryptophan metabolism: 1, 1

Biomass reaction Biomass reaction: 0.000215957 10-Formyltetrahydrofolate + 0.497466 L-Alanine + 0.000215957 S-Adenosyl-L-methionine + 0.286451 L-Arginine + 0.233442 L-Asparagine + 0.233442 L-Aspartate + 52.4155 ATP + 0.00504062 Calcium + 0.00504062 Chloride + 0.000557809 Coenzyme A + 9.68419e-05 Co2+ + 0.129292 CTP + 0.000686609 Cu2+ + 0.0886878 L-Cysteine + 0.0253397 DATP + 0.0261638 DCTP + 0.0261638 DGTP + 0.0253397 DTTP + 0.000215957 Flavin adenine dinucleotide oxidized + 0.00650293 Fe2+ + 0.00756142 Fe3+ + 0.254849 L-Glutamine + 0.254849 L-Glutamate + 0.59329 Glycine + 0.208303 GTP + 47.0666 H2O + 0.0917461 L-Histidine + 0.281354 L-Isoleucine + 0.189029 Potassium + 0.436303 L-Leucine + 0.332324 L-Lysine + 0.148832 L-Methionine + 0.00840103 Magnesium + 0.000215957 5,10-Methylenetetrahydrofolate + 0.000669178 Mn2+ + 9.68419e-05 Menaquinol 8 + 0.00177318 Nicotinamide adenine dinucleotide + 0.000432883 Nicotinamide adenine dinucleotide phosphate + 0.179414 L-Phenylalanine + 0.214074 L-Proline + 0.000215957 Pyridoxal 5'-phosphate + 0.000215957 Riboflavin + 0.208977 L-Serine + 0.004201 Sulfate + 0.000215957 5,6,7,8-Tetrahydrofolate + 0.000215957 Thiamine diphosphate + 0.245675 L-Threonine + 0.0550478 L-Tryptophan + 0.133541 L-Tyrosine + 0.0968419 Undecaprenyl-diphospho-N-acetylmuramoyl-(N-acetylglucosamine)-L-ala-D-glu-meso-2,6-diaminopimeloyl-D-ala-D-ala + 0.139553 UTP + 0.409798 L-Valine + 0.000330231 Zinc => 52.2462 ADP + 52.2462 H+ + 52.242 Phosphate + 0.749462 Diphosphate